salinosporamide A biosynthesis in Isoalcanivorax pacificus
Subsystem of Alcanivorax-pacificus (paromita98/RECONSTRUCTION-OF-GENOME-SCALE-METABOLIC-MODEL), a genome-scale metabolic model of Isoalcanivorax pacificus. It holds 12 reactions.

reaction | equation | compartment | EC | gene rule | PMID
Adenosine:phosphate alpha-D-ribosyltransferase | Phosphate + Adenosine <-> Adenine + Ribose 1-phosphate | cytosol | 2.4.2.1 | - | -
Deoxyadenosine:orthophosphate ribosyltransferase | Phosphate + Deoxyadenosine <-> Adenine + deoxyribose-1-phosphate | cytosol | 2.4.2.1 | - | -
Deoxyguanosine:orthophosphate ribosyltransferase | Phosphate + Deoxyguanosine <-> Guanine + deoxyribose-1-phosphate | cytosol | 2.4.2.1 | - | -
guanosine:phosphate alpha-D-ribosyltransferase | Phosphate + Guanosine <-> Ribose 1-phosphate + Guanine | cytosol | 2.4.2.1 | - | -
inosine:phosphate alpha-D-ribosyltransferase | Phosphate + Inosine <-> Ribose 1-phosphate + HYXN | cytosol | 2.4.2.1 | - | -
Deoxyinosine:orthophosphate ribosyltransferase | Phosphate + Deoxyinosine <-> HYXN + deoxyribose-1-phosphate | cytosol | 2.4.2.1 | - | -
deoxyuridine:orthophosphate 2-deoxy-D-ribosyltransferase | Phosphate + Deoxyuridine <-> Uracil + deoxyribose-1-phosphate | cytosol | 2.4.2.1 | - | -
purine-nucleoside:phosphate ribosyltransferase | Phosphate + Nebularine <-> Ribose 1-phosphate + Purine | cytosol | 2.4.2.1 | - | -
Chorismate pyruvatemutase | Chorismate -> Prephenate | cytosol | 5.4.99.5 | - | -
N-Ribosylnicotinamide:orthophosphate ribosyltransferase | Phosphate + N-Ribosylnicotinamide -> H+ + Ribose 1-phosphate + Nicotinamide | cytosol | 2.4.2.1 | - | -
Nicotinate D-ribonucleoside:orthophosphate ribosyltransferase | Phosphate + Nicotinate D-ribonucleoside -> H+ + Ribose 1-phosphate + Niacin | cytosol | 2.4.2.1 | - | -
Xanthosine:orthophosphate ribosyltransferase | Phosphate + Xanthosine -> Ribose 1-phosphate + XAN | cytosol | 2.4.2.1 | - | -